Aminosugar metabolism in Limosilactobacillus vaginalis
Subsystem of Limosilactobacillus_vaginalis_MAG_02_testmultiplegenomes (TheMEMOLab/SalmonMicrobialGenomeAtlas_SMGA), a genome-scale metabolic model of Limosilactobacillus vaginalis. It holds 5 reactions and 7 genes.

reaction | equation | compartment | EC | gene rule | PMID
UDP-N-Acetylglucosamine Diphosphorylase | N-Acetyl-D-glucosamine 1-phosphate + H+ + UTP → Diphosphate + UDP-N-acetyl-alpha-D-glucosamine(2-) | cytosol | 2.7.7.23 | Limosilactobacillus_vaginalis_MAG_02__testmultiplegenomes.RAST.CDS.917 and Limosilactobacillus_vaginalis_MAG_02__testmultiplegenomes.RAST.CDS.917 | -
UDP-N-acetylglucosamine 2-epimerase | UDP-N-acetyl-alpha-D-glucosamine(2-) ⇌ UDP-N-acetyl-D-mannosamine | cytosol | 5.1.3.14 | Limosilactobacillus_vaginalis_MAG_02__testmultiplegenomes.RAST.CDS.316 or Limosilactobacillus_vaginalis_MAG_02__testmultiplegenomes.RAST.CDS.812 or Limosilactobacillus_vaginalis_MAG_02__testmultiplegenomes.RAST.CDS.677 | -
UDP-N-acetyl-D-glucosamine 2-epimerase (Hydrolysis) | H2O + UDP-N-acetyl-alpha-D-glucosamine(2-) ⇌ N-acetyl-D-mannosamine + H+ + UDP | cytosol | 3.2.1.183, 5.1.3.14, 5.1.3.7 | Limosilactobacillus_vaginalis_MAG_02__testmultiplegenomes.RAST.CDS.316 or Limosilactobacillus_vaginalis_MAG_02__testmultiplegenomes.RAST.CDS.812 or Limosilactobacillus_vaginalis_MAG_02__testmultiplegenomes.RAST.CDS.677 | -
UDP-N-acetylglucosamine acyltransferase | (R)-3-Hydroxytetradecanoyl-[acyl-carrier protein] + UDP-N-acetyl-alpha-D-glucosamine(2-) ⇌ acyl carrier protein + UDP-3-O-(3-hydroxytetradecanoyl)-N-acetylglucosamine | cytosol | 2.3.1.129 | - | -
UDP-N-acetylglucosamine 1-carboxyvinyltransferase (EC 2.5.1.7) | Phosphoenolpyruvate + UDP-N-acetyl-alpha-D-glucosamine(2-) ⇌ phosphate + UDP-N-acetyl-3-O-(1-carboxyvinyl)-D-glucosamine | cytosol | 2.5.1.7 | Limosilactobacillus_vaginalis_MAG_02__testmultiplegenomes.RAST.CDS.1001 or Limosilactobacillus_vaginalis_MAG_02__testmultiplegenomes.RAST.CDS.76 or Limosilactobacillus_vaginalis_MAG_02__testmultiplegenomes.RAST.CDS.55 | -

Genes: Limosilactobacillus_vaginalis_MAG_02__testmultiplegenomes.RAST.CDS.316, Limosilactobacillus_vaginalis_MAG_02__testmultiplegenomes.RAST.CDS.812, Limosilactobacillus_vaginalis_MAG_02__testmultiplegenomes.RAST.CDS.677, Limosilactobacillus_vaginalis_MAG_02__testmultiplegenomes.RAST.CDS.1001, Limosilactobacillus_vaginalis_MAG_02__testmultiplegenomes.RAST.CDS.76, Limosilactobacillus_vaginalis_MAG_02__testmultiplegenomes.RAST.CDS.55, Limosilactobacillus_vaginalis_MAG_02__testmultiplegenomes.RAST.CDS.917